Citrate cycle (TCA cycle) in Blastococcus saxobsidens (strain DD2)
Subsystem of Path2Models BMID000000140950, a genome-scale metabolic model of Blastococcus saxobsidens (strain DD2). It holds 26 reactions and 33 genes.
The model assigns no subsystems; reactions are grouped by the KEGG pathway of their KEGG reaction, so a group may be only a fragment of its pathway. Arrows are two-way because the pipeline did not curate directions.

reaction | equation | compartment | EC | gene rule | PMID
oxalosuccinate carboxy-lyase (2-oxoglutarate-forming) | H(+) + oxalatosuccinate(3-) <=> CO(2) + 2-oxoglutarate | intracellular | 1.1.1.41, 1.1.1.42, 4.1.1.- | BLASA_4208 | -
2-oxoglutarate:ferredoxin oxidoreductase (decarboxylating) | 2 H(+) + CO(2) + 2 reduced ferredoxin + succinyl-CoA(5-) <=> CoA + 2 oxidized ferredoxin + 2-oxoglutarate | intracellular | 1.2.7.3 | BLASA_4433 or BLASA_4434 or BLASA_1301 or BLASA_2088 or BLASA_2089 or BLASA_3982 or BLASA_4164 | -
R00621 | 2 H(+) + 2-oxoglutarate + Thiamine diphosphate <=> CO(2) + 3-Carboxy-1-hydroxypropyl-ThPP | intracellular | 1.2.4.2 | BLASA_3982 or BLASA_1301 or BLASA_2088 or BLASA_2089 or BLASA_4164 or BLASA_4433 or BLASA_4434 | -
R03316 | [Dihydrolipoyllysine-residue succinyltransferase] S-succinyldihydrolipoyllysine + Thiamine diphosphate <=> 3-Carboxy-1-hydroxypropyl-ThPP + Enzyme N6-(lipoyl)lysine | intracellular | 1.2.4.2 | BLASA_3982 or BLASA_1301 or BLASA_2088 or BLASA_2089 or BLASA_4164 or BLASA_4433 or BLASA_4434 | -
R03270 | H(+) + [Dihydrolipoyllysine-residue acetyltransferase] S-acetyldihydrolipoyllysine + Thiamine diphosphate <=> 2-Hydroxyethyl-ThPP + Enzyme N6-(lipoyl)lysine | intracellular | 1.2.4.1 | BLASA_1978 or BLASA_4718 or BLASA_4719 or BLASA_1301 or BLASA_2089 or BLASA_4164 or BLASA_4717 | -
pyruvate:thiamin diphosphate acetaldehydetransferase (decarboxylating) | H(+) + H(+) + pyruvate + Thiamine diphosphate <=> CO(2) + 2-Hydroxyethyl-ThPP | intracellular | 1.2.4.1, 2.2.1.6, 4.1.1.1 | BLASA_1978 or BLASA_4718 or BLASA_4719 or BLASA_0438 or BLASA_0992 or BLASA_3850 or BLASA_3851 or BLASA_1301 or BLASA_2089 or BLASA_4164 or BLASA_4717 | -
GTP:oxaloacetate carboxy-lyase (adding GTP;phosphoenolpyruvate-forming) | H(+) + oxaloacetate + GTP <=> CO(2) + GDP(2-) + phosphoenolpyruvate | intracellular | 4.1.1.32 | BLASA_4736 or BLASA_0679 | -
ITP:oxaloacetate carboxy-lyase (adding ITP; phosphoenolpyruvate-forming) | H(+) + CO(2) + phosphoenolpyruvate + IDP <=> ITP(3-) + oxaloacetate | intracellular | 4.1.1.32, 4.1.1.49 | BLASA_4736 or BLASA_0679 | -
Succinate:CoA ligase (IDP-forming) | H(+) + phosphate + IDP + succinyl-CoA(5-) <=> CoA + succinate(2-) + ITP(3-) | intracellular | 6.2.1.4 | BLASA_4218 or BLASA_4219 | -
Succinate:CoA ligase (ADP-forming) | ADP + phosphate + succinyl-CoA(5-) <=> CoA + succinate(2-) + ATP | intracellular | 6.2.1.4, 6.2.1.5 | BLASA_4218 or BLASA_4219 | -
Succinate:CoA ligase (GDP-forming) | H(+) + CoA + succinate(2-) + GTP <=> GDP(2-) + phosphate + succinyl-CoA(5-) | intracellular | 6.2.1.4 | BLASA_4218 or BLASA_4219 | -
succinyl-CoA:enzyme N6-(dihydrolipoyl)lysine S-succinyltransferase | dihydrolipoylprotein + succinyl-CoA(5-) <=> CoA + [Dihydrolipoyllysine-residue succinyltransferase] S-succinyldihydrolipoyllysine | intracellular | 2.3.1.61 | BLASA_2088 or BLASA_1301 or BLASA_2089 or BLASA_3982 or BLASA_4164 or BLASA_4433 or BLASA_4434 | -
Succinate:ubiquinone oxidoreductase | succinate(2-) + Ubiquinone <=> Ubiquinol + fumarate(2-) | intracellular | 1.3.5.1 | BLASA_0915 or BLASA_0916 or BLASA_0917 | -
(S)-malate hydro-lyase (fumarate-forming) | H2O + fumarate(2-) <=> (S)-malate | intracellular | 4.2.1.2 | BLASA_0865 | -
(S)-malate:NAD+ oxidoreductase | H(+) + NADH(2-) + oxaloacetate <=> NAD(+) + (S)-malate | intracellular | 1.1.1.299, 1.1.1.37, 1.1.1.38 | BLASA_4209 | -
enzyme N6-(dihydrolipoyl)lysine:NAD+ oxidoreductase | H(+) + NADH(2-) + Enzyme N6-(lipoyl)lysine <=> dihydrolipoylprotein + NAD(+) | intracellular | 1.8.1.4 | BLASA_1301 or BLASA_2089 or BLASA_4164 or BLASA_2088 or BLASA_3982 or BLASA_4433 or BLASA_4434 or BLASA_1451 or BLASA_1978 or BLASA_4717 or BLASA_4718 or BLASA_4719 | -
acetyl-CoA:enzyme N6-(dihydrolipoyl)lysine S-acetyltransferase | dihydrolipoylprotein + acetyl-CoA(4-) <=> CoA + [Dihydrolipoyllysine-residue acetyltransferase] S-acetyldihydrolipoyllysine | intracellular | 2.3.1.12 | BLASA_4717 or BLASA_1301 or BLASA_1978 or BLASA_2089 or BLASA_4164 or BLASA_4718 or BLASA_4719 | -
Isocitrate:NAD+ oxidoreductase (decarboxylating) | NAD(+) + isocitrate(3-) <=> NADH(2-) + CO(2) + 2-oxoglutarate | intracellular | 1.1.1.286, 1.1.1.41 | BLASA_4208 | -
pyruvate:ferredoxin 2-oxidoreductase (CoA-acetylating) | H(+) + CO(2) + reduced ferredoxin + acetyl-CoA(4-) <=> CoA + oxidized ferredoxin + pyruvate | intracellular | 1.2.7.-, 1.2.7.1 | BLASA_1301 or BLASA_1978 or BLASA_2089 or BLASA_4164 or BLASA_4717 or BLASA_4718 or BLASA_4719 | -
Pyruvate:carbon-dioxide ligase (ADP-forming) | pyruvate + ATP + bicarbonate <=> H(+) + oxaloacetate + ADP + phosphate | intracellular | 6.4.1.1 | BLASA_1293 | -
acetyl-CoA:oxaloacetate C-acetyltransferase (thioester-hydrolysing) | H2O + acetyl-CoA(4-) + oxaloacetate <=> H(+) + CoA + citrate | intracellular | 2.3.3.1, 2.3.3.3, 4.1.3.7 | BLASA_0671 or BLASA_0864 or BLASA_2970 or BLASA_0984 or BLASA_2877 | -
citrate hydro-lyase (cis-aconitate-forming) | H2O + cis-aconitate(3-) <=> citrate | intracellular | 4.2.1.3, 4.2.1.4 | BLASA_3197 | -
acetyl-CoA:oxaloacetate C-acetyltransferase [(pro-S)-carboxymethyl-forming, ADP-phosphorylating] | CoA + citrate + ATP <=> acetyl-CoA(4-) + oxaloacetate + ADP + phosphate | intracellular | 2.3.3.8, 4.1.3.6 | BLASA_0671 or BLASA_0864 or BLASA_2970 or BLASA_0984 or BLASA_2877 | -
ATP:oxaloacetate carboxy-lyase (transphosphorylating;phosphoenolpyruvate-forming) | CO(2) + ADP + phosphoenolpyruvate <=> ATP + oxaloacetate | intracellular | 4.1.1.49 | BLASA_0679 or BLASA_4736 | -
Isocitrate:NADP+ oxidoreductase | H(+) + oxalatosuccinate(3-) + NADPH <=> NADP(+) + isocitrate(3-) | intracellular | 1.1.1.42 | BLASA_4208 | -
isocitrate hydro-lyase (cis-aconitate-forming) | H2O + cis-aconitate(3-) <=> isocitrate(3-) | intracellular | 4.2.1.3 | BLASA_3197 | -